filtered-Reactions.tbl (DriesClose/Validation-PaRMMoSaHN): L-arginine biosynthesis II (acetyl cycle)
Organism: an organism or community that the file does not name
10 reactions and 8 genes.

1. hydrogen-carbonate:L-glutamine amido-ligase (ADP-forming, carbamate-phosphorylating) (rxn00414_c0), EC 6.3.5.5, 2.7.2.9
   H2O + 2 ATP + L-Glutamine + H2CO3 => Phosphate + 2 H+ + 2 ADP + L-Glutamate + Carbamoylphosphate  (cytosol)
   Genes: EGBHEG_23000 and EGBHEG_23005

2. Acetyl-CoA:L-glutamate N-acetyltransferase (rxn00192_c0), EC 2.3.1.1
   L-Glutamate + Acetyl-CoA => H+ + CoA + N-Acetyl-L-glutamate  (cytosol)
   Genes: EGBHEG_08770

3. ATP:N-acetyl-L-glutamate 5-phosphotransferase (rxn01917_c0), EC 2.7.2.8
   ATP + N-Acetyl-L-glutamate <=> ADP + n-acetylglutamyl-phosphate  (cytosol)
   Genes: EGBHEG_08765

4. N-acetyl-L-glutamate-5-semialdehyde:NADP+ 5-oxidoreductase (phosphrylating) (rxn02465_c0), EC 1.2.1.38
   Phosphate + NADP + 2-Acetamido-5-oxopentanoate <=> H+ + NADPH + n-acetylglutamyl-phosphate  (cytosol)
   Genes: EGBHEG_08775

5. N2-Acetyl-L-ornithine:L-glutamate N-acetyltransferase (rxn01636_c0), EC 2.3.1.35
   L-Glutamate + N-Acetylornithine => N-Acetyl-L-glutamate + Ornithine  (cytosol)
   Genes: EGBHEG_08770

6. Carbamoyl-phosphate:L-ornithine carbamoyltransferase (rxn01019_c0), EC 2.1.3.3
   Carbamoylphosphate + Ornithine => Phosphate + H+ + Citrulline  (cytosol)

7. L-Citrulline:L-aspartate ligase (AMP-forming) (rxn01434_c0), EC 6.3.4.5
   ATP + L-Aspartate + Citrulline => PPi + 2 H+ + AMP + L-Argininosuccinate  (cytosol)
   Genes: EGBHEG_08785

8. 2-(Nomega-L-arginino)succinate arginine-lyase (fumarate-forming) (rxn00802_c0), EC 4.3.2.1
   L-Argininosuccinate <=> Fumarate + L-Arginine  (cytosol)
   Genes: EGBHEG_08780

9. N2-Acetyl-L-ornithine:2-oxoglutarate aminotransferase (rxn01637_c0), EC 2.6.1.11, 2.6.1.69
   2-Oxoglutarate + N-Acetylornithine <=> L-Glutamate + 2-Acetamido-5-oxopentanoate  (cytosol)
   Genes: EGBHEG_08760

10. rxn07456 (rxn07456_c0), EC 6.3.5.5, 2.7.2.9
   NH3 + 2 ATP + H2CO3 => Phosphate + 2 H+ + 2 ADP + Carbamoylphosphate  (cytosol)
   Genes: EGBHEG_23000 and EGBHEG_23005

Genes: EGBHEG_08770, EGBHEG_23000, EGBHEG_23005, EGBHEG_08780, EGBHEG_08785, EGBHEG_08760, EGBHEG_08765, EGBHEG_08775